One subsystem of AGORA2 Streptococcus pneumoniae GA02254, a genome-scale metabolic model of Streptococcus pneumoniae GA02254, version 2.01: 22 reactions and 12 genes.

1. dihydroxy-acid dehydratase (2,3-dihydroxy-3-methylbutanoate), EC 4.2.1.9
   (R)-2,3-Dihydroxy-3-methylbutanoate → 3-methyl-2-oxobutanoate + H2O  (cytosol)
   Genes: 760742.3.2118.peg

2. 3-methyl-2-oxobutanoate synthase, EC 2.3.3.13, 4.1.3.12
   3-Carboxy-3-hydroxy-4-methylpentanoate + CoA + H+ ⇌ 3-methyl-2-oxobutanoate + Acetyl-CoA + H2O  (cytosol)
   Genes: 760742.3.1091.peg or 760742.3.1092.peg

3. Valine Transaminase, EC 2.6.1.42, 2.6.1.6
   2-Oxoglutarate + L-valine ⇌ 3-methyl-2-oxobutanoate + L-glutamate  (cytosol)
   Genes: 760742.3.684_18.peg

4. Isoleucine Transaminase, EC 2.6.1.42
   2-Oxoglutarate + L-isoleucine ⇌ 3-methyl-2-oxopentanoate + L-glutamate  (cytosol)
   Genes: 760742.3.684_18.peg

5. 2-oxoisovalerate dehydrogenase (acylating; 3-methyl-2-oxopentanoate), EC 1.2.1.25
   3-methyl-2-oxopentanoate + CoA + NAD+ → 2-methylbutanoyl-CoA(4-) + CO2 + NADH  (cytosol)

6. Leucine Transaminase, EC 2.6.1.42, 2.6.1.6, 2.6.1.67
   2-Oxoglutarate + L-leucine ⇌ 4-methyl-2-oxopentanoate + L-glutamate  (cytosol)
   Genes: 760742.3.684_18.peg

7. 2-oxoisovalerate dehydrogenase (acylating; 4-methyl-2-oxopentaoate), EC 1.2.1.25
   4-methyl-2-oxopentanoate + CoA + NAD+ ⇌ CO2 + Isovaleryl-CoA + NADH  (cytosol)

8. (2R,3S)-3-methylmalate:NAD+ oxidoreductase
   D-erythro-3-Methylmalate + NAD+ → 2-Oxobutanoate + CO2 + NADH  (cytosol)
   Genes: 760742.3.1090.peg

9. (S)-2-Aceto-2-hydroxybutanoate pyruvate-lyase (carboxylating), EC 2.2.1.6
   2-Oxobutanoate + Hydroxy ethyl Thiamin diphosphate ⇌ (S)-2-Aceto-2-hydroxybutanoate + Thiamine diphosphate  (cytosol)
   Genes: 760742.3.475_6.peg or 760742.3.476_7.peg

10. (S)-2-Aceto-2-hydroxybutanoate isomerase, EC 1.1.1.86, 5.4.99.3
   (S)-2-Aceto-2-hydroxybutanoate ⇌ (R)-3-Hydroxy-3-methyl-2-oxopentanoate  (cytosol)
   Genes: SPAR1_RS05905

11. (R)-2,3-Dihydroxy-3-methylpentanoate:NADP+ oxidoreductase, EC 1.1.1.86
   (R)-2,3-Dihydroxy-3-methylpentanoate + NADP+ ⇌ (R)-3-Hydroxy-3-methyl-2-oxopentanoate + H+ + NADPH  (cytosol)
   Genes: SPAR1_RS05905

12. ketol-acid reductoisomerase (2-Acetolactate), EC 1.1.1.86
   (S)-2-Aceto-2-hydroxybutanoate + H+ + NADPH ⇌ (R)-2,3-Dihydroxy-3-methylpentanoate + NADP+  (cytosol)
   Genes: 760742.3.477.peg

13. Dihydroxy-acid dehydratase (2,3-dihydroxy-3-methylpentanoate), EC 4.2.1.9
   (R)-2,3-Dihydroxy-3-methylpentanoate → 3-methyl-2-oxopentanoate + H2O  (cytosol)
   Genes: 760742.3.2118.peg

14. pyruvatethiamin diphosphate acetaldehydetransferase, EC 2.2.1.6
   H+ + Pyruvate + Thiamine diphosphate → CO2 + Hydroxy ethyl Thiamin diphosphate  (cytosol)
   Genes: SPAR1_RS05895 and SPAR1_RS05900

15. 2-Acetolactate pyruvate-lyase (carboxylating), EC 2.2.1.6
   (S)-2-Acetolactate + Thiamine diphosphate ⇌ Hydroxy ethyl Thiamin diphosphate + Pyruvate  (cytosol)
   Genes: 760742.3.475_6.peg or 760742.3.476_7.peg

16. 3-isopropylmalate dehydrogenase (EC 1.1.1.85)
   3-Carboxy-2-hydroxy-4-methylpentanoate + NAD+ ⇌ 3-Carboxy-4-methyl-2-oxopentanoate + H+ + NADH  (cytosol)
   Genes: 760742.3.1090.peg

17. 2-Oxo-4-methyl-3-carboxypentanoate decarboxylation, EC 1.1.1.85
   3-Carboxy-4-methyl-2-oxopentanoate + H+ → 4-methyl-2-oxopentanoate + CO2  (cytosol)

18. 3-isopropylmalate dehydratase, EC 4.2.1.33
   3-Carboxy-2-hydroxy-4-methylpentanoate ⇌ 2-Isopropylmaleate + H2O  (cytosol)
   Genes: 760742.3.1088_16.peg

19. 2-isopropylmalate hydratase, EC 4.2.1.33
   2-Isopropylmaleate + H2O ⇌ 3-Carboxy-3-hydroxy-4-methylpentanoate  (cytosol)
   Genes: 760742.3.1088_16.peg

20. ketol-acid reductoisomerase (2,3-dihydroxy-3-methylbutanoate), EC 1.1.1.86
   (R)-2,3-Dihydroxy-3-methylbutanoate + NADP+ ⇌ (S)-2-Acetolactate + H+ + NADPH  (cytosol)
   Genes: 760742.3.477.peg

21. (S)-2-Acetolactate isomerase, EC 5.4.99.3, 1.1.1.86
   (S)-2-Acetolactate ⇌ 2-Oxo-3-hydroxyisovalerate  (cytosol)
   Genes: 760742.3.477.peg

22. ketol-acid reductoisomerase (2,3-dihydroxy-3-methylbutanoate), EC 1.1.1.86
   (R)-2,3-Dihydroxy-3-methylbutanoate + NADP+ ⇌ 2-Oxo-3-hydroxyisovalerate + H+ + NADPH  (cytosol)
   Genes: 760742.3.477.peg

Genes: SPAR1_RS05905, 760742.3.1091.peg, 760742.3.1092.peg, 760742.3.475_6.peg, 760742.3.476_7.peg, SPAR1_RS05895, SPAR1_RS05900, 760742.3.477.peg, 760742.3.2118.peg, 760742.3.684_18.peg, 760742.3.1090.peg, 760742.3.1088_16.peg

Subsystem: Valine, leucine, and isoleucine metabolism